One subsystem of AGORA2 Escherichia coli SEPT362, a genome-scale metabolic model of Escherichia coli SEPT362, version 2.01: 11 reactions and 14 genes.

1. Acetoacetyl Coenzyme A:Acetate Coa-Transferase, EC 6.2.1.16
   Acetoacetate + ATP + Coenzyme A → Acetoacetyl-CoA + AMP + Diphosphate  (cytosol)
   Genes: A364_RS15800 and unknown gene

2. Methylmalonyl-CoA mutase, EC 5.4.99.2
   Succinyl-CoA ⇌ (R)-methylmalonyl-CoA(5-)  (cytosol)
   Genes: A364_RS10520

3. 2-Oxobutanoate formate lyase, EC 2.3.1.54
   2-Oxobutanoate + Coenzyme A → Formate + Propanoyl-CoA  (cytosol)
   Genes: (A364_RS04690 or A364_RS19655 or A364_RS09045 or A364_RS20295) or A364_RS09045

4. 2-Methylcitrate Synthase, EC 2.3.3.5
   Water + Oxaloacetate + Propanoyl-CoA → 2-methylcitrate(3-) + Coenzyme A + proton  (cytosol)
   Genes: A364_RS22615

5. 2-methylcitrate dehydratase, EC 4.2.1.79
   2-methylcitrate(3-) → (Z)-but-2-ene-1,2,3-tricarboxylate + Water  (cytosol)
   Genes: A364_RS22610

6. 2-methylisocitrate dehydratase, EC 4.2.1.99
   (Z)-but-2-ene-1,2,3-tricarboxylate + Water → (2S,3R)-3-hydroxybutane-1,2,3-tricarboxylate  (cytosol)

7. methylisocitrate lyase, EC 4.1.3.30
   (2S,3R)-3-hydroxybutane-1,2,3-tricarboxylate ⇌ Pyruvate + Succinate  (cytosol)
   Genes: A364_RS22620

8. Phosphate acetyltransferase, EC 2.3.1.8
   hydrogenphosphate + Propanoyl-CoA → Coenzyme A + Propanoyl phosphate  (cytosol)
   Genes: A364_RS13310

9. Propionate kinase, EC 2.7.2.1
   ADP + Propanoyl phosphate ⇌ ATP + Propionate  (cytosol)
   Genes: (A364_RS09040 or A364_RS13315) or A364_RS09040

10. Acetate Coenzyme A Ligase (ADP-Forming), EC 6.2.1.13
   ATP + Coenzyme A + Propionate → ADP + hydrogenphosphate + Propanoyl-CoA  (cytosol)
   Genes: A364_RS22605 and A364_RS04115

11. Acetyl Coenzyme A Synthase (Propionate), EC 6.2.1.17
   ATP + Coenzyme A + Propionate → AMP + Propanoyl-CoA + Diphosphate  (cytosol)
   Genes: A364_RS22605

Genes: A364_RS15800, A364_RS22605, A364_RS04115, A364_RS22610, A364_RS22620, A364_RS22615, A364_RS10520, A364_RS04690, A364_RS19655, A364_RS09045, A364_RS20295, A364_RS09040, A364_RS13315, A364_RS13310

Subsystem: Propanoate metabolism